One subsystem of AGORA2 Lachnobacterium bovis NK4B19, a genome-scale metabolic model of Lachnobacterium bovis NK4B19, version 2.01: 4 reactions and 4 genes.
Reactions are grouped by the subsystem they have in other AGORA2 strains.

1. Oxaloacetate Decarboxylase, EC 1.1.1.38, 1.1.1.40, 4.1.1.-, 4.1.1.3
   H+ + Oxaloacetate -> CO2 + Pyruvate  (cytoplasm)
   Genes: G620_RS0101800 or G620_RS0101795

2. ATP:(R)-Glycerate 3-Phosphotransferase Ec:2.7.1.31
   ATP + D-glycerate -> 3-Phospho-D-glycerate + ADP + H+  (cytoplasm)
   Genes: G620_RS0104440

3. Isocitrate:NADP+ Oxidoreductase (Decarboxylating) Ec:1.1.1.42
   Isocitrate + NADP+ <-> oxalatosuccinate(3-) + H+ + NADPH  (cytoplasm)
   Genes: G620_RS0103680

4. Oxalosuccinate:NADP+ Oxidoreductase (Decarboxylating) Ec:1.1.1.42
   oxalatosuccinate(3-) + H+ -> 2-Oxoglutarate + CO2  (cytoplasm)
   Genes: G620_RS0103680

Genes: G620_RS0101800, G620_RS0101795, G620_RS0103680, G620_RS0104440

Subsystem: Unassigned